Cardiolipin Biosynthesis CL(12:0/a-21:0/i-22:0/i-24:0) (SMP0267008)

Organism: Mus musculus
Category: Metabolite Pathway / Metabolic

Description
Cardiolipin (CL) is an important component of the inner mitochondrial membrane where it constitutes about 20% of the total lipid composition. It is essential for the optimal function of numerous enzymes that are involved in mitochondrial energy metabolism (Wikipedia). Cardiolipin biosynthesis occurs mainly in the mitochondria, but there also exists an alternative synthesis route for CDP-diacylglycerol that takes place in the endoplasmic reticulum. This second route may supplement this pathway. All membrane-localized enzymes are coloured dark green in the image. First, dihydroxyacetone phosphate (or glycerone phosphate) from glycolysis is used by the cytosolic enzyme glycerol-3-phosphate dehydrogenase [NAD(+)] to synthesize sn-glycerol 3-phosphate. Second, the mitochondrial outer membrane enzyme glycerol-3-phosphate acyltransferase esterifies an acyl-group to the sn-1 position of sn-glycerol 3-phosphate to form 1-acyl-sn-glycerol 3-phosphate (lysophosphatidic acid or LPA). Third, the enzyme 1-acyl-sn-glycerol-3-phosphate acyltransferase converts LPA into phosphatidic acid (PA or 1,2-diacyl-sn-glycerol 3-phosphate) by esterifying an acyl-group to the sn-2 position of the glycerol backbone. PA is then transferred to the inner mitochondrial membrane to continue cardiolipin synthesis. Fourth, magnesium-dependent phosphatidate cytidylyltransferase catalyzes the conversion of PA into CDP-diacylglycerol. Fifth, CDP-diacylglycerol--glycerol-3-phosphate 3-phosphatidyltransferase synthesizes phosphatidylglycerophosphate (PGP). Sixth, phosphatidylglycerophosphatase and protein-tyrosine phosphatase dephosphorylates PGP to form phosphatidylglycerol (PG). Last, cardiolipin synthase catalyzes the synthesis of cardiolipin by transferring a phosphatidyl group from a second CDP-diacylglycerol to PG. It requires a divalent metal cation cofactor.

References
PMID 3027100, PMID 3755721, PMID 3015943, PMID 1721057, PMID 16682971, PMID 16141072